Gut microbiome atlas model msp_0468: Aminoacyl-tRNA biosynthesis
Organism: Firmicutes bacterium CAG:41 / [Clostridium] sp. 2789STDY5834935 & sp. 2789STDY5608853 (metagenomic species pangenome msp_0468)
18 reactions.
The model file names no subsystems; reactions are grouped by the subsystem or pathway that their identifiers have in BiGG, VMH, KEGG or MetaCyc, so a group may be only a fragment of its pathway.

reaction | equation | compartment | EC | gene rule | PMID
rxn06280: L-Tyrosine:tRNA(Tyr) ligase (AMP-forming) | ATP + H+ + L-Tyrosine + tRNA(Tyr) -> PPi + AMP + L-Tyrosyl-tRNA(Tyr) | cytosol | 6.1.1.1 | - | -
rxn06300: L-Alanine:tRNA(Ala) ligase (AMP-forming) | ATP + L-Alanine + H+ + tRNA(Ala) -> PPi + AMP + L-Alanyl-tRNA | cytosol | 6.1.1.7 | - | -
rxn06432: L-Arginine:tRNA(Arg) ligase (AMP-forming) | ATP + L-Arginine + H+ + tRNA(Arg) -> PPi + AMP + L-Arginyl-tRNA | cytosol | 6.1.1.19 | - | -
rxn06434: L-Asparagine:tRNA(Asn) ligase (AMP-forming) | ATP + H+ + L-Asparagine + tRNA(Asn) -> PPi + AMP + Asn-tRNA(Asn) | cytosol | 6.1.1.22 | - | -
rxn06435: L-Cysteine:tRNA(Cys) ligase (AMP-forming) | ATP + H+ + L-Cysteine + tRNA(Cys) -> PPi + AMP + L-Cysteinyl-tRNA(Cys) | cytosol | 6.1.1.16 | - | -
rxn06437: L-Glutamine:tRNA(Gln) ligase (AMP-forming) | ATP + L-Glutamine + H+ + tRNA(Gln) -> PPi + AMP + Gln-tRNA(Gln) | cytosol | 6.1.1.18 | - | -
rxn06438: Glycine:tRNA(Gly) ligase (AMP-forming) | ATP + Glycine + H+ + tRNA(Gly) -> PPi + AMP + Glycyl-tRNA(Gly) | cytosol | 6.1.1.14 | - | -
rxn06439: L-Histidine:tRNA(His) ligase (AMP-forming) | ATP + H+ + L-Histidine + tRNA(His) -> PPi + AMP + L-Histidyl-tRNA(His) | cytosol | 6.1.1.21 | - | -
rxn06440: L-Isoleucine:tRNA(Ile) ligase (AMP-forming) | ATP + H+ + L-Isoleucine + tRNA(Ile) -> PPi + AMP + L-Isoleucyl-tRNA(Ile) | cytosol | 6.1.1.5 | - | -
rxn06441: L-Leucine:tRNA(Leu) ligase (AMP-forming) | ATP + H+ + L-Leucine + tRNA(Leu) -> PPi + AMP + L-Leucyl-tRNA | cytosol | 6.1.1.4 | - | -
rxn06443: L-Methionine:tRNAMet ligase (AMP-forming) | ATP + L-Methionine + H+ + tRNA(Met) -> PPi + AMP + L-Methionyl-tRNA | cytosol | 6.1.1.10 | - | -
rxn06444: L-Phenylalanine:tRNA(Ala) ligase (AMP-forming) | ATP + L-Phenylalanine + H+ + tRNA(Phe) -> PPi + AMP + L-Phenylalanyl-tRNA(Phe) | cytosol | 6.1.1.20 | - | -
rxn06445: L-Proline:tRNA(Pro) ligase (AMP-forming) | ATP + H+ + L-Proline + tRNA(Pro) -> PPi + AMP + L-Prolyl-tRNA(Pro) | cytosol | 6.1.1.15 | - | -
rxn06446: L-Serine:tRNA(Ser) ligase (AMP-forming) | ATP + L-Serine + tRNA(Ser) -> PPi + AMP + L-Seryl-tRNA(Ser) | cytosol | 6.1.1.11 | - | -
rxn06447: L-Threonine:tRNA(Thr) ligase (AMP-forming) | ATP + L-Threonine + tRNA(Thr) -> PPi + AMP + L-Threonyl-tRNA(Thr) | cytosol | 6.1.1.3 | - | -
rxn06448: L-Tryptophan -tRNA(Trp) ligase (AMP-forming) | ATP + L-Tryptophan + H+ + tRNA(Trp) -> PPi + AMP + L-Tryptophanyl-tRNA(Trp) | cytosol | 6.1.1.2 | - | -
rxn06449: L-Valine:tRNAVal ligase (AMP-forming) | ATP + H+ + L-Valine + tRNA(Val) -> PPi + AMP + L-Valyl-tRNA(Val) | cytosol | 6.1.1.9 | - | -
rxn06936: L-Aspartate:tRNA(Asp) ligase (AMP-forming) | ATP + L-Aspartate + H+ + tRNA(Asp) -> PPi + AMP + L-Aspartyl-tRNA(Asp) | cytosol | 6.1.1.12, 6.1.1.23 | - | -